Model Exported from COBRA Toolbox (emilpaulitz/PCM): MetaCyc:purine deoxyribonucleosides salvage
Organism: an organism or community that the file does not name
4 reactions and 4 genes.

1. ATP:dADP phosphotransferase (R01137), EC 2.7.4.6
   Adenosine 5-triphosphate + dADP + 0.00284732 prot_G01219 → Adenosine 5-diphosphate + dATP  (chloroplast)
   Genes: ATBur_0_5G61980

2. ATP:dGDP phosphotransferase (R01857_EXP_1), EC 2.7.4.6
   Adenosine 5-triphosphate + H+, proton + dGDP + 0.00342846 prot_O49203 → Adenosine 5-diphosphate + dGTP  (chloroplast)
   Genes: At4g11010

3. ATP:dGDP phosphotransferase (R01857_EXP_2), EC 2.7.4.6
   Adenosine 5-triphosphate + H+, proton + dGDP + 0.00343365 prot_Q8LAH8 → Adenosine 5-diphosphate + dGTP  (chloroplast)
   Genes: At4g23900

4. ATP:dGDP phosphotransferase (R01857_EXP_3), EC 2.7.4.6
   Adenosine 5-triphosphate + H+, proton + dGDP + 0.00340394 prot_O64903 → Adenosine 5-diphosphate + dGTP  (chloroplast)
   Genes: At5g63310

Genes: ATBur_0_5G61980, At4g11010, At4g23900, At5g63310